Transport reactions in Homo sapiens (part 10 of 21)
Subsystem of blankName (saracardoso/Metabolic_Models), a genome-scale metabolic model of Homo sapiens. It holds 4034 reactions and 586 genes.

1499. MAR00199
   (9E)-tetradecenoic acid [extracellular] -> (9E)-tetradecenoic acid [cytosol]
   Genes: SLC27A6 or FABP3 or SLC27A1 or CD36 or SLC27A3 or FABP2 or FABP1 or FABP7 or FABP5 or SLC27A4 or FABP6 or FABP4 or FABP12 or FABP9 Closed in the default model.

1500. MAR00202
   (9E)-tetradecenoic acid [cytosol] + ATP [cytosol] + H2O [cytosol] -> (9E)-tetradecenoic acid [extracellular] + ADP [cytosol] + H+ [cytosol] + Pi [cytosol]
   Genes: ABCA1 Closed in the default model.

1501. MAR00416
   (9Z,12Z,15Z,18Z)-TTA [extracellular] -> (9Z,12Z,15Z,18Z)-TTA [cytosol]
   Genes: SLC27A6 or FABP3 or SLC27A1 or CD36 or SLC27A3 or FABP2 or FABP1 or FABP7 or FABP5 or SLC27A4 or FABP6 or FABP4 or FABP12 or FABP9

1502. MAR00419
   (9Z,12Z,15Z,18Z)-TTA [cytosol] + ATP [cytosol] + H2O [cytosol] -> (9Z,12Z,15Z,18Z)-TTA [extracellular] + ADP [cytosol] + H+ [cytosol] + Pi [cytosol]
   Genes: ABCA1 Closed in the default model.

1503. MAR00368
   (9Z,12Z,15Z,18Z,21Z)-TPA [extracellular] -> (9Z,12Z,15Z,18Z,21Z)-TPA [cytosol]
   Genes: SLC27A6 or FABP3 or SLC27A1 or CD36 or SLC27A3 or FABP2 or FABP1 or FABP7 or FABP5 or SLC27A4 or FABP6 or FABP4 or FABP12 or FABP9

1504. MAR00371
   (9Z,12Z,15Z,18Z,21Z)-TPA [cytosol] + ATP [cytosol] + H2O [cytosol] -> (9Z,12Z,15Z,18Z,21Z)-TPA [extracellular] + ADP [cytosol] + H+ [cytosol] + Pi [cytosol]
   Genes: ABCA1 Closed in the default model.

1505. MAR00388
   10,13,16,19-docosatetraenoic acid [extracellular] -> 10,13,16,19-docosatetraenoic acid [cytosol]
   Genes: SLC27A6 or FABP3 or SLC27A1 or CD36 or SLC27A3 or FABP2 or FABP1 or FABP7 or FABP5 or SLC27A4 or FABP6 or FABP4 or FABP12 or FABP9 Closed in the default model.

1506. MAR00391
   10,13,16,19-docosatetraenoic acid [cytosol] + ATP [cytosol] + H2O [cytosol] -> 10,13,16,19-docosatetraenoic acid [extracellular] + ADP [cytosol] + H+ [cytosol] + Pi [cytosol]
   Genes: ABCA1 Closed in the default model.

1507. MAR00436
   10,13,16-docosatriynoic acid [extracellular] -> 10,13,16-docosatriynoic acid [cytosol]
   Genes: SLC27A6 or FABP3 or SLC27A1 or CD36 or SLC27A3 or FABP2 or FABP1 or FABP7 or FABP5 or SLC27A4 or FABP6 or FABP4 or FABP12 or FABP9 Closed in the default model.

1508. MAR00439
   10,13,16-docosatriynoic acid [cytosol] + ATP [cytosol] + H2O [cytosol] -> 10,13,16-docosatriynoic acid [extracellular] + ADP [cytosol] + H+ [cytosol] + Pi [cytosol]
   Genes: ABCA1

1509. MAR00392
   12,15,18,21-tetracosatetraenoic acid [extracellular] -> 12,15,18,21-tetracosatetraenoic acid [cytosol]
   Genes: SLC27A6 or FABP3 or SLC27A1 or CD36 or SLC27A3 or FABP2 or FABP1 or FABP7 or FABP5 or SLC27A4 or FABP6 or FABP4 or FABP12 or FABP9 Closed in the default model.

1510. MAR00395
   12,15,18,21-tetracosatetraenoic acid [cytosol] + ATP [cytosol] + H2O [cytosol] -> 12,15,18,21-tetracosatetraenoic acid [extracellular] + ADP [cytosol] + H+ [cytosol] + Pi [cytosol]
   Genes: ABCA1

1511. MAR00384
   13,16,19-docosatrienoic acid [extracellular] -> 13,16,19-docosatrienoic acid [cytosol]
   Genes: SLC27A6 or FABP3 or SLC27A1 or CD36 or SLC27A3 or FABP2 or FABP1 or FABP7 or FABP5 or SLC27A4 or FABP6 or FABP4 or FABP12 or FABP9 Closed in the default model.

1512. MAR00387
   13,16,19-docosatrienoic acid [cytosol] + ATP [cytosol] + H2O [cytosol] -> 13,16,19-docosatrienoic acid [extracellular] + ADP [cytosol] + H+ [cytosol] + Pi [cytosol]
   Genes: ABCA1

1513. MAR00232
   7-palmitoleic acid [extracellular] -> 7-palmitoleic acid [cytosol]
   Genes: SLC27A6 or FABP3 or SLC27A1 or CD36 or SLC27A3 or FABP2 or FABP1 or FABP7 or FABP5 or SLC27A4 or FABP6 or FABP4 or FABP12 or FABP9 Closed in the default model.

1514. MAR00235
   7-palmitoleic acid [cytosol] + ATP [cytosol] + H2O [cytosol] -> 7-palmitoleic acid [extracellular] + ADP [cytosol] + H+ [cytosol] + Pi [cytosol]
   Genes: ABCA1 Closed in the default model.

1515. MAR00300
   8,11-eicosadienoic acid [extracellular] -> 8,11-eicosadienoic acid [cytosol]
   Genes: SLC27A6 or FABP3 or SLC27A1 or CD36 or SLC27A3 or FABP2 or FABP1 or FABP7 or FABP5 or SLC27A4 or FABP6 or FABP4 or FABP12 or FABP9 Closed in the default model.

1516. MAR00303
   8,11-eicosadienoic acid [cytosol] + ATP [cytosol] + H2O [cytosol] -> 8,11-eicosadienoic acid [extracellular] + ADP [cytosol] + H+ [cytosol] + Pi [cytosol]
   Genes: ABCA1 Closed in the default model.

1517. MAR00296
   9-eicosenoic acid [extracellular] -> 9-eicosenoic acid [cytosol]
   Genes: SLC27A6 or FABP3 or SLC27A1 or CD36 or SLC27A3 or FABP2 or FABP1 or FABP7 or FABP5 or SLC27A4 or FABP6 or FABP4 or FABP12 or FABP9

1518. MAR00299
   9-eicosenoic acid [cytosol] + ATP [cytosol] + H2O [cytosol] -> 9-eicosenoic acid [extracellular] + ADP [cytosol] + H+ [cytosol] + Pi [cytosol]
   Genes: ABCA1 Closed in the default model.

1519. MAR00244
   9-heptadecylenic acid [extracellular] -> 9-heptadecylenic acid [cytosol]
   Genes: SLC27A6 or FABP3 or SLC27A1 or CD36 or SLC27A3 or FABP2 or FABP1 or FABP7 or FABP5 or SLC27A4 or FABP6 or FABP4 or FABP12 or FABP9 Closed in the default model.

1520. MAR00247
   9-heptadecylenic acid [cytosol] + ATP [cytosol] + H2O [cytosol] -> 9-heptadecylenic acid [extracellular] + ADP [cytosol] + H+ [cytosol] + Pi [cytosol]
   Genes: ABCA1 Closed in the default model.

1521. MAR00412
   adrenic acid [extracellular] -> adrenic acid [cytosol]
   Genes: SLC27A6 or FABP3 or SLC27A1 or CD36 or SLC27A3 or FABP2 or FABP1 or FABP7 or FABP5 or SLC27A4 or FABP6 or FABP4 or FABP12 or FABP9

1522. MAR00415
   adrenic acid [cytosol] + ATP [cytosol] + H2O [cytosol] -> ADP [cytosol] + adrenic acid [extracellular] + H+ [cytosol] + Pi [cytosol]
   Genes: ABCA1 Closed in the default model.

1523. MAR08944, EC 6.2.1.-
   adrenic acid [extracellular] + Na+ [extracellular] -> adrenic acid [cytosol] + Na+ [cytosol]
   Genes: SLC27A6 or SLC27A1 or SLC27A3 or SLC27A4 Closed in the default model.

1524. MAR00312
   behenic acid [extracellular] -> behenic acid [cytosol]
   Genes: SLC27A6 or FABP3 or SLC27A1 or CD36 or SLC27A3 or FABP2 or FABP1 or FABP7 or FABP5 or SLC27A4 or FABP6 or FABP4 or FABP12 or FABP9

1525. MAR00317
   ATP [cytosol] + behenic acid [cytosol] + H2O [cytosol] -> ADP [cytosol] + behenic acid [extracellular] + H+ [cytosol] + Pi [cytosol]
   Genes: ABCA1 Closed in the default model.

1526. MAR00340
   cerotic acid [extracellular] -> cerotic acid [cytosol]
   Genes: SLC27A6 or FABP3 or SLC27A1 or CD36 or SLC27A3 or FABP2 or FABP1 or FABP7 or FABP5 or SLC27A4 or FABP6 or FABP4 or FABP12 or FABP9

1527. MAR00343
   ATP [cytosol] + cerotic acid [cytosol] + H2O [cytosol] -> ADP [cytosol] + cerotic acid [extracellular] + H+ [cytosol] + Pi [cytosol]
   Genes: ABCA1 Closed in the default model.

1528. MAR00322
   cis-cetoleic acid [extracellular] -> cis-cetoleic acid [cytosol]
   Genes: SLC27A6 or FABP3 or SLC27A1 or CD36 or SLC27A3 or FABP2 or FABP1 or FABP7 or FABP5 or SLC27A4 or FABP6 or FABP4 or FABP12 or FABP9 Closed in the default model.

1529. MAR00325
   ATP [cytosol] + cis-cetoleic acid [cytosol] + H2O [cytosol] -> ADP [cytosol] + cis-cetoleic acid [extracellular] + H+ [cytosol] + Pi [cytosol]
   Genes: ABCA1

1530. MAR00318
   cis-erucic acid [extracellular] -> cis-erucic acid [cytosol]
   Genes: SLC27A6 or FABP3 or SLC27A1 or CD36 or SLC27A3 or FABP2 or FABP1 or FABP7 or FABP5 or SLC27A4 or FABP6 or FABP4 or FABP12 or FABP9

1531. MAR00321
   ATP [cytosol] + cis-erucic acid [cytosol] + H2O [cytosol] -> ADP [cytosol] + cis-erucic acid [extracellular] + H+ [cytosol] + Pi [cytosol]
   Genes: ABCA1 Closed in the default model.

1532. MAR00292
   cis-gondoic acid [extracellular] -> cis-gondoic acid [cytosol]
   Genes: SLC27A6 or FABP3 or SLC27A1 or CD36 or SLC27A3 or FABP2 or FABP1 or FABP7 or FABP5 or SLC27A4 or FABP6 or FABP4 or FABP12 or FABP9

1533. MAR00295
   ATP [cytosol] + cis-gondoic acid [cytosol] + H2O [cytosol] -> ADP [cytosol] + cis-gondoic acid [extracellular] + H+ [cytosol] + Pi [cytosol]
   Genes: ABCA1 Closed in the default model.

1534. Transport of 11-Cis-Eicosenoate, Active
   ATP [cytosol] + cis-gondoic acid [extracellular] + H2O [cytosol] -> ADP [cytosol] + cis-gondoic acid [cytosol] + H+ [cytosol] + Pi [cytosol]
   Genes: SLC27A5 or SLC27A6 or SLC27A1 or SLC27A2 or SLC27A3 or SLC27A4
   Evidence: PMID 16868315, 17901542, 16357361, 17495600 Closed in the default model.

1535. MAR00258
   cis-vaccenic acid [extracellular] -> cis-vaccenic acid [cytosol]
   Genes: SLC27A6 or FABP3 or SLC27A1 or CD36 or SLC27A3 or FABP2 or FABP1 or FABP7 or FABP5 or SLC27A4 or FABP6 or FABP4 or FABP12 or FABP9 Closed in the default model.

1536. MAR00261
   ATP [cytosol] + cis-vaccenic acid [cytosol] + H2O [cytosol] -> ADP [cytosol] + cis-vaccenic acid [extracellular] + H+ [cytosol] + Pi [cytosol]
   Genes: ABCA1

1537. MAR00376
   DHA [extracellular] -> DHA [cytosol]
   Genes: SLC27A6 or FABP3 or SLC27A1 or CD36 or SLC27A3 or FABP2 or FABP1 or FABP7 or FABP5 or SLC27A4 or FABP6 or FABP4 or FABP12 or FABP9 Closed in the default model.

1538. MAR00379
   ATP [cytosol] + DHA [cytosol] + H2O [cytosol] -> ADP [cytosol] + DHA [extracellular] + H+ [cytosol] + Pi [cytosol]
   Genes: ABCA1

1539. MAR08945, EC 6.2.1.-
   DHA [extracellular] + Na+ [extracellular] -> DHA [cytosol] + Na+ [cytosol]
   Genes: SLC27A6 or SLC27A1 or SLC27A3 or SLC27A4 Closed in the default model.

1540. MAR00364
   DPA [extracellular] -> DPA [cytosol]
   Genes: SLC27A6 or FABP3 or SLC27A1 or CD36 or SLC27A3 or FABP2 or FABP1 or FABP7 or FABP5 or SLC27A4 or FABP6 or FABP4 or FABP12 or FABP9

1541. MAR00367
   ATP [cytosol] + DPA [cytosol] + H2O [cytosol] -> ADP [cytosol] + DPA [extracellular] + H+ [cytosol] + Pi [cytosol]
   Genes: ABCA1 Closed in the default model.

1542. MAR00282
   eicosanoate [extracellular] -> eicosanoate [cytosol]
   Genes: SLC27A6 or FABP3 or SLC27A1 or CD36 or SLC27A3 or FABP2 or FABP1 or FABP7 or FABP5 or SLC27A4 or FABP6 or FABP4 or FABP12 or FABP9 Closed in the default model.

1543. MAR00287
   ATP [cytosol] + eicosanoate [cytosol] + H2O [cytosol] -> ADP [cytosol] + eicosanoate [extracellular] + H+ [cytosol] + Pi [cytosol]
   Genes: ABCA1

1544. MAR08942, EC 6.2.1.-
   eicosanoate [extracellular] + Na+ [extracellular] -> eicosanoate [cytosol] + Na+ [cytosol]
   Genes: SLC27A6 or SLC27A1 or SLC27A3 or SLC27A4 Closed in the default model.

1545. Uptake of Arachidate
   ATP [cytosol] + CoA [cytosol] + eicosanoate [extracellular] -> AMP [cytosol] + eicosanoyl-CoA [cytosol] + PPi [cytosol]
   Evidence: PMID 10518211, 20086080, 12856180, 26635907 Closed in the default model.

1546. Fatty Acid Intracellular Transport
   eicosanoyl-CoA [cytosol] <-> eicosanoyl-CoA [peroxisome]

1547. MAR00266
   elaidate [extracellular] -> elaidate [cytosol]
   Genes: SLC27A6 or FABP3 or SLC27A1 or CD36 or SLC27A3 or FABP2 or FABP1 or FABP7 or FABP5 or SLC27A4 or FABP6 or FABP4 or FABP12 or FABP9
   Evidence: PMID 12856180, 12883891, 11023036, 1554704, 18021224, 4553030, 793184, 8725559, 8781017, 12739169 Closed in the default model.

1548. MAR00269
   ATP [cytosol] + elaidate [cytosol] + H2O [cytosol] -> ADP [cytosol] + elaidate [extracellular] + H+ [cytosol] + Pi [cytosol]
   Genes: ABCA1
   Evidence: PMID 16858612

1549. MAR00360
   EPA [extracellular] -> EPA [cytosol]
   Genes: SLC27A6 or FABP3 or SLC27A1 or CD36 or SLC27A3 or FABP2 or FABP1 or FABP7 or FABP5 or SLC27A4 or FABP6 or FABP4 or FABP12 or FABP9

1550. MAR00363
   ATP [cytosol] + EPA [cytosol] + H2O [cytosol] -> ADP [cytosol] + EPA [extracellular] + H+ [cytosol] + Pi [cytosol]
   Genes: ABCA1 Closed in the default model.

1551. MAR02575
   EPA [cytosol] <-> EPA [peroxisome]

1552. MAR02564
   EPA [cytosol] <-> EPA [nucleus]

1553. MAR02585, EC 1.14.99.1
   EPA + H+ + NADPH + O2 -> (18R)-HEPE + H2O + NADP+  (cytosol)
   Genes: PTGS2 or PTGS1

1554. Transport (ATP-Dependent) into Extracellular Space, EC 3.6.3.44
   (18R)-HEPE [cytosol] + ATP [cytosol] + H2O [cytosol] -> ADP [cytosol] + H+ [cytosol] + Pi [cytosol] + (18R)-HEPE [extracellular]
   Genes: ABCC1 or ABCC4
   Evidence: PMID 18353444, 23945567

1555. MAR02569
   EPA [cytosol] <-> EPA [endoplasmic reticulum]

1556. MAR00308
   henicosanoic acid [extracellular] -> henicosanoic acid [cytosol]
   Genes: SLC27A6 or FABP3 or SLC27A1 or CD36 or SLC27A3 or FABP2 or FABP1 or FABP7 or FABP5 or SLC27A4 or FABP6 or FABP4 or FABP12 or FABP9

1557. MAR00311
   ATP [cytosol] + H2O [cytosol] + henicosanoic acid [cytosol] -> ADP [cytosol] + H+ [cytosol] + henicosanoic acid [extracellular] + Pi [cytosol]
   Genes: ABCA1 Closed in the default model.

1558. MAR00187
   lauric acid [extracellular] -> lauric acid [cytosol]
   Genes: SLC27A6 or FABP3 or SLC27A1 or CD36 or SLC27A3 or FABP2 or FABP1 or FABP7 or FABP5 or SLC27A4 or FABP6 or FABP4 or FABP12 or FABP9
   Evidence: PMID 12856180, 12883891, 11023036, 1554704, 18021224, 4553030, 793184, 8725559, 8781017, 12739169 Closed in the default model.

1559. MAR00190
   ATP [cytosol] + H2O [cytosol] + lauric acid [cytosol] -> ADP [cytosol] + H+ [cytosol] + lauric acid [extracellular] + Pi [cytosol]
   Genes: CA12 or CA2 or CA9 or CA14 or CA6 or CA1 or NAE1 or CA3 or ABCA1 or AP1G1 or CA4 or CA7 or CA5B or CA5A or CA8 or CA13
   Evidence: PMID 16858612

1560. MAR00330
   lignocerate [extracellular] -> lignocerate [cytosol]
   Genes: SLC27A6 or FABP3 or SLC27A1 or CD36 or SLC27A3 or FABP2 or FABP1 or FABP7 or FABP5 or SLC27A4 or FABP6 or FABP4 or FABP12 or FABP9
   Evidence: PMID 12856180, 12883891, 11023036, 1554704, 18021224, 4553030, 793184, 8725559, 8781017, 12739169 Closed in the default model.

1561. MAR00335
   ATP [cytosol] + H2O [cytosol] + lignocerate [cytosol] -> ADP [cytosol] + H+ [cytosol] + lignocerate [extracellular] + Pi [cytosol]
   Genes: ABCA1
   Evidence: PMID 16858612 Closed in the default model.

1562. MAR08946, EC 6.2.1.-
   lignocerate [extracellular] + Na+ [extracellular] -> lignocerate [cytosol] + Na+ [cytosol]
   Genes: SLC27A6 or SLC27A1 or SLC27A3 or SLC27A4 Closed in the default model.

1563. Lignocerate Transport by FATP
   ATP [cytosol] + CoA [cytosol] + lignocerate [extracellular] -> AMP [cytosol] + PPi [cytosol] + tetracosanoyl-CoA [cytosol]
   Genes: SLC27A1 or SLC27A2

1564. MAR03019
   tetracosanoyl-CoA [cytosol] <-> tetracosanoyl-CoA [peroxisome]
   Genes: ABCD1

1565. Transport of Lignocericyl Coenzyme A from Cytosol to Peroxisome.
   ATP [cytosol] + H2O [cytosol] + tetracosanoyl-CoA [cytosol] -> ADP [cytosol] + H+ [cytosol] + Pi [cytosol] + tetracosanoyl-CoA [peroxisome]
   Genes: ABCD1 and ABCD2
   Evidence: PMID 17039367, 11248239, 18854420 Closed in the default model.

1566. MAR00396
   linoleate [extracellular] -> linoleate [cytosol]
   Genes: SLC27A6 or FABP3 or SLC27A1 or CD36 or SLC27A3 or FABP2 or FABP1 or FABP7 or FABP5 or SLC27A4 or FABP6 or FABP4 or FABP12 or FABP9
   Evidence: PMID 12883891, 12856180, 11023036, 1554704, 18021224, 4553030, 793184, 8725559, 8781017, 12739169

1567. MAR00399
   ATP [cytosol] + H2O [cytosol] + linoleate [cytosol] -> ADP [cytosol] + H+ [cytosol] + linoleate [extracellular] + Pi [cytosol]
   Genes: ABCA1
   Evidence: PMID 16858612 Closed in the default model.

1568. Uptake of Linoleic Acid
   ATP [cytosol] + CoA [cytosol] + linoleate [extracellular] -> AMP [cytosol] + linoleoyl-CoA [cytosol] + PPi [cytosol]
   Genes: SLC27A4
   Evidence: PMID 10518211, 20086080, 12856180, 26635907

1569. MAR03013
   ATP [cytosol] + H2O [cytosol] + linoleoyl-CoA [cytosol] -> ADP [cytosol] + H+ [cytosol] + linoleoyl-CoA [peroxisome] + Pi [cytosol]
   Genes: IDH3G or PDZD4 or ABCD1 or SLC6A8 or PNCK or DUSP9 or SSR4 or SRPK3 or BCAP31 or PLXNB3 or L1CAM
   Evidence: PMID 18619829

1570. Transport Reaction, EC 2.3.1.15
   linoleoyl-CoA [cytosol] <-> linoleoyl-CoA [endoplasmic reticulum]
   Evidence: PMID 17466261

1571. MAR00236
   margaric acid [extracellular] -> margaric acid [cytosol]
   Genes: SLC27A6 or FABP3 or SLC27A1 or CD36 or SLC27A3 or FABP2 or FABP1 or FABP7 or FABP5 or SLC27A4 or FABP6 or FABP4 or FABP12 or FABP9

1572. MAR00239
   ATP [cytosol] + H2O [cytosol] + margaric acid [cytosol] -> ADP [cytosol] + H+ [cytosol] + margaric acid [extracellular] + Pi [cytosol]
   Genes: ABCA1 Closed in the default model.

1573. MAR00304
   mead acid [extracellular] -> mead acid [cytosol]
   Genes: SLC27A6 or FABP3 or SLC27A1 or CD36 or SLC27A3 or FABP2 or FABP1 or FABP7 or FABP5 or SLC27A4 or FABP6 or FABP4 or FABP12 or FABP9 Closed in the default model.

1574. MAR00307
   ATP [cytosol] + H2O [cytosol] + mead acid [cytosol] -> ADP [cytosol] + H+ [cytosol] + mead acid [extracellular] + Pi [cytosol]
   Genes: ABCA1

1575. MAR00195
   myristic acid [extracellular] -> myristic acid [cytosol]
   Genes: SLC27A6 or FABP3 or SLC27A1 or CD36 or SLC27A3 or FABP2 or FABP1 or FABP7 or FABP5 or SLC27A4 or FABP6 or FABP4 or FABP12 or FABP9
   Evidence: PMID 12856180, 12883891, 11023036, 1554704, 18021224, 4553030, 793184, 8725559, 8781017, 12739169 Closed in the default model.

1576. MAR00198
   ATP [cytosol] + H2O [cytosol] + myristic acid [cytosol] -> ADP [cytosol] + H+ [cytosol] + myristic acid [extracellular] + Pi [cytosol]
   Genes: ABCA1
   Evidence: PMID 16858612 Closed in the default model.

1577. Uptake of Hexadecanoate
   ATP [cytosol] + CoA [cytosol] + myristic acid [extracellular] -> AMP [cytosol] + myristoyl-CoA [cytosol] + PPi [cytosol]
   Evidence: PMID 10518211, 20086080, 12856180, 26635907

1578. MAR00017
   SMCFA-blood-pool -> 0.125 butyrate + 0.125 decanoic acid + 0.125 heptylic acid + 0.125 hexanoic acid + 0.125 nonanoic acid + 0.125 octanoic acid + 0.125 undecylic acid + 0.125 valeric acid  (extracellular) Closed in the default model.

1579. MAR00179
   decanoic acid [extracellular] <-> decanoic acid [cytosol]
   Genes: SLC27A6 or FABP3 or SLC27A1 or CD36 or SLC27A3 or FABP2 or FABP1 or FABP7 or FABP5 or SLC27A4 or FABP6 or FABP4 or FABP12 or FABP9
   Evidence: PMID 12856180, 12883891, 11023036, 1554704, 18021224, 4553030, 793184, 8725559, 8781017, 12739169

1580. ATP-Binding Cassette (ABC) Tcdb:3.A.1.211.1, EC 1.3.1.27
   ATP [cytosol] + decanoic acid [cytosol] + H2O [cytosol] -> ADP [cytosol] + decanoic acid [extracellular] + H+ [cytosol] + Pi [cytosol]
   Genes: ABCA1
   Evidence: PMID 16858612 Closed in the default model.

1581. MAR00170
   heptylic acid [extracellular] -> heptylic acid [cytosol]
   Genes: SLC27A6 or FABP3 or SLC27A1 or CD36 or SLC27A3 or FABP2 or FABP1 or FABP7 or FABP5 or SLC27A4 or FABP6 or FABP4 or FABP12 or FABP9 Closed in the default model.

1582. MAR00167
   hexanoic acid [extracellular] <-> hexanoic acid [cytosol]
   Genes: SLC27A6 or FABP3 or SLC27A1 or CD36 or SLC27A3 or FABP2 or FABP1 or FABP7 or FABP5 or SLC27A4 or FABP6 or FABP4 or FABP12 or FABP9

1583. MAR00176
   nonanoic acid [extracellular] -> nonanoic acid [cytosol]
   Genes: SLC27A6 or FABP3 or SLC27A1 or CD36 or SLC27A3 or FABP2 or FABP1 or FABP7 or FABP5 or SLC27A4 or FABP6 or FABP4 or FABP12 or FABP9 Closed in the default model.

1584. MAR00173
   octanoic acid [extracellular] <-> octanoic acid [cytosol]
   Genes: SLC27A6 or FABP3 or SLC27A1 or CD36 or SLC27A3 or FABP2 or FABP1 or FABP7 or FABP5 or SLC27A4 or FABP6 or FABP4 or FABP12 or FABP9

1585. MAR00183
   undecylic acid [extracellular] -> undecylic acid [cytosol]
   Genes: SLC27A6 or FABP3 or SLC27A1 or CD36 or SLC27A3 or FABP2 or FABP1 or FABP7 or FABP5 or SLC27A4 or FABP6 or FABP4 or FABP12 or FABP9 Closed in the default model.

1586. MAR00164
   valeric acid [extracellular] <-> valeric acid [cytosol]
   Genes: SLC27A6 or FABP3 or SLC27A1 or CD36 or SLC27A3 or FABP2 or FABP1 or FABP7 or FABP5 or SLC27A4 or FABP6 or FABP4 or FABP12 or FABP9

1587. MAR00440
   phytanic acid [extracellular] -> phytanic acid [cytosol]

1588. MAR03478
   phytanic acid [cytosol] -> phytanic acid [peroxisome] Closed in the default model.

1589. MAR00470
   ATP [cytosol] + bile-PC pool [cytosol] + H2O [cytosol] -> ADP [cytosol] + bile-PC pool [extracellular] + H+ [cytosol] + Pi [cytosol]
   Genes: ABCB4
   Evidence: PMID 12663868, 16622704, 17404808

1590. MAR00770
   glucosylceramide pool [cytosol] <-> glucosylceramide pool [extracellular]
   Genes: GLTP

1591. Endocytosis of Glucosylceramide
   ATP [Golgi apparatus] + glucosylceramide pool [extracellular] + H2O [Golgi apparatus] -> ADP [Golgi apparatus] + glucosylceramide pool [Golgi apparatus] + H+ [Golgi apparatus] + Pi [Golgi apparatus] Closed in the default model.

1592. MAR08146
   glucosylceramide pool [cytosol] <-> glucosylceramide pool [Golgi apparatus]
   Genes: CERT1

1593. Vesicle Transport of Glucosylceramide from Golgi to Extracellular
   glucosylceramide pool [Golgi apparatus] -> glucosylceramide pool [extracellular]

1594. Endocytosis of Glucosylceramide
   ATP [lysosome] + glucosylceramide pool [extracellular] + H2O [lysosome] -> ADP [lysosome] + glucosylceramide pool [lysosome] + H+ [lysosome] + Pi [lysosome] Closed in the default model.

1595. MAR00769
   glucosylceramide pool [cytosol] <-> glucosylceramide pool [lysosome]

1596. MAR00782
   sphingosine-1-phosphate [cytosol] -> sphingosine-1-phosphate [extracellular] Closed in the default model.

1597. MAR03858
   D-lactate [extracellular] + H+ [extracellular] -> D-lactate [cytosol] + H+ [cytosol]
   Genes: SLC16A8 or SLC16A6 or SLC16A7 or SLC16A3 or SLC16A1 or SLC16A4 or SLC16A5

1598. MAR08513
   D-lactate [cytosol] + H+ [cytosol] <-> D-lactate [mitochondria] + H+ [mitochondria]
   Genes: SLC16A1

1599. MAR03959
   O2- [cytosol] <-> O2- [extracellular]

1600. MAR03964
   ATP + H2O -> ADP + H+ + Pi  (cytosol) Closed in the default model.

1601. MAR04062
   pyridoxal [cytosol] <-> pyridoxal [extracellular]
   Evidence: PMID 14977409, 4469603

1602. MAR04063
   pyridoxal-phosphate [cytosol] <-> pyridoxal-phosphate [extracellular]
   Evidence: PMID 14977409

1603. MAR04249
   xanthurenate [cytosol] <-> xanthurenate [extracellular]
   Evidence: PMID 18124509, 6027578

1604. MAR04432
   methylimidazoleacetic acid [cytosol] <-> methylimidazoleacetic acid [extracellular]

1605. MAR04847
   adenine [cytosol] <-> adenine [extracellular]
   Genes: SLC29A2
   Evidence: PMID 12838422, 168203, 3728675, 8438778, 12006583, 14747464, 16595656, 17187757, 17279066, 6778226, 7479738, 7419607, 1260500

1606. MAR04848
   hypoxanthine [cytosol] <-> hypoxanthine [extracellular]
   Genes: SLC29A2
   Evidence: PMID 12838422, 168203, 3728675, 8438778, 12006583, 14747464, 16595656, 17187757, 17279066, 6778226, 7479738, 7419607, 1260500

1607. MAR04873
   NH3 [cytosol] -> NH3 [extracellular]
   Genes: RHAG
   Evidence: PMID 3888072 Closed in the default model.

1608. MAR04882
   uracil [cytosol] <-> uracil [extracellular]
   Genes: SLC29A2
   Evidence: PMID 12838422, 168203, 3728675, 8438778, 12006583, 14747464, 16595656, 17187757, 17279066, 6778226, 7479738, 7419607, 1260500

1609. MAR04885
   H2O [cytosol] -> H2O [extracellular]
   Genes: AQP6 or SLC5A1 or AQP8 or AQP10 or AQP5 or AQP7 or AQP3 or AQP2 or AQP4 or AQP1 or AQP7B
   Evidence: PMID 3888072, 4684694 Closed in the default model.

1610. MAR04896
   O2 [cytosol] <-> O2 [extracellular]

1611. MAR04910
   3 Na+ [extracellular] + Pi [extracellular] -> 3 Na+ [cytosol] + Pi [cytosol]
   Genes: SLC17A2 or SLC17A3 or SLC17A1 or SLC34A1 or SLC17A4 or SLC34A2
   Evidence: PMID 12750889, 12759754, 12806205, 12811560 Closed in the default model.

1612. MAR04911
   3 Na+ [extracellular] + 2 Pi [extracellular] -> 3 Na+ [cytosol] + 2 Pi [cytosol]
   Genes: SLC20A1 or SLC20A2 Closed in the default model.

1613. MAR04912
   2 Na+ [extracellular] + Pi [extracellular] -> 2 Na+ [cytosol] + Pi [cytosol]
   Genes: SLC20A1 or SLC20A2 or SLC34A3 Closed in the default model.

1614. MAR04919
   CO2 [cytosol] <-> CO2 [extracellular]
   Evidence: PMID 3888072, 911815

1615. MAR04938
   3 Na+ [extracellular] + succinate [extracellular] -> 3 Na+ [cytosol] + succinate [cytosol]
   Genes: SLC13A3
   Evidence: PMID 12739168, 12915942

1616. MAR04939
   2 Na+ [extracellular] + succinate [extracellular] -> 2 Na+ [cytosol] + succinate [cytosol]
   Genes: SLC13A2 Closed in the default model.

1617. MAR04947
   UTP [cytosol] <-> UTP [extracellular]
   Evidence: PMID 179827, 9305892

1618. MAR04948
   acetaldehyde [cytosol] <-> acetaldehyde [extracellular]

1619. MAR04949
   urea [cytosol] -> urea [extracellular]
   Genes: AQP9 or SLC14A2 or SLC14A1
   Evidence: PMID 10505683, 10747366, 11546670, 12571750, 12856182, 8514890, 9124577 Closed in the default model.

1620. MAR08861
   H2O [cytosol] + urea [cytosol] <-> H2O [extracellular] + urea [extracellular]
   Genes: SLC14A2 or SLC14A1

1621. MAR04969
   nicotinamide [cytosol] <-> nicotinamide [extracellular]
   Evidence: PMID 17928533

1622. MAR04980
   thymine [cytosol] -> thymine [extracellular]
   Genes: SLC29A2
   Evidence: PMID 12838422, 168203, 3728675, 8438778, 12006583, 14747464, 16595656, 17187757, 17279066, 6778226, 7479738, 7419607, 1260500 Closed in the default model.

1623. MAR04985
   guanine [cytosol] -> guanine [extracellular]
   Genes: SLC29A2
   Evidence: PMID 12838422, 168203, 3728675, 8438778, 12006583, 14747464, 16595656, 17187757, 17279066, 6778226, 7479738, 7419607, 1260500 Closed in the default model.

1624. MAR04990
   H2S [cytosol] <-> H2S [extracellular]

1625. MAR04993
   pyridoxine [cytosol] <-> pyridoxine [extracellular]
   Evidence: PMID 14977409

1626. MAR04994
   spermidine [cytosol] <-> spermidine [extracellular]
   Genes: SLC22A1
   Evidence: PMID 1526979

1627. MAR04996
   glucosamine [extracellular] -> glucosamine [cytosol]
   Genes: SLC2A1 or SLC2A2 or SLC2A4
   Evidence: PMID 12750891

1628. MAR05000
   ethanol [cytosol] <-> ethanol [extracellular]

1629. MAR05002
   ribitol [cytosol] <-> ribitol [extracellular]
   Evidence: PMID 15234337

1630. MAR05005
   bilirubin [extracellular] + Na+ [extracellular] -> bilirubin [cytosol] + Na+ [cytosol]
   Genes: CP
   Evidence: PMID 11023036, 1554704, 18021224, 4553030, 8725559 Closed in the default model.

1631. MAR05009
   NO [cytosol] <-> NO [extracellular]

1632. MAR05010
   pyridoxamine [cytosol] <-> pyridoxamine [extracellular]
   Evidence: PMID 14977409

1633. MAR05011
   methylglyoxal [cytosol] <-> methylglyoxal [extracellular]

1634. MAR05020
   D-3-amino-isobutanoate [cytosol] -> D-3-amino-isobutanoate [extracellular]

1635. MAR05023
   NH4+ [cytosol] -> NH4+ [extracellular]
   Genes: RHAG Closed in the default model.

1636. MAR05198
   albumin [cytosol] -> albumin [extracellular]
   Evidence: PMID 15843442, 2396980, 3578517, 9160046 Closed in the default model.

1637. MAR05197
   albumin [extracellular] -> albumin [lysosome]
   Evidence: PMID 15843442, 2396980, 3578517, 9160046 Closed in the default model.

1638. MAR05200
   antichymotrypsin [cytosol] -> antichymotrypsin [extracellular] Closed in the default model.

1639. MAR05199
   antichymotrypsin [extracellular] -> antichymotrypsin [lysosome] Closed in the default model.

1640. MAR05202
   antitrypsin [cytosol] -> antitrypsin [extracellular]
   Evidence: PMID 12023832, 15843442, 2396980, 3578517, 7544533, 9160046 Closed in the default model.

1641. MAR05201
   antitrypsin [extracellular] -> antitrypsin [lysosome]
   Evidence: PMID 12023832, 15843442, 2396980, 3578517, 7544533, 9160046 Closed in the default model.

1642. MAR05206
   apoA1 [cytosol] -> apoA1 [extracellular]
   Evidence: PMID 15976321, 16680030 Closed in the default model.

1643. MAR05204
   apoA1 [extracellular] -> apoA1 [lysosome]
   Evidence: PMID 12006608 Closed in the default model.

1644. MAR05213
   fibrinogen [cytosol] -> fibrinogen [extracellular]
   Evidence: PMID 10766195, 11460506, 18676163, 2695254 Closed in the default model.

1645. MAR05212
   fibrinogen [extracellular] -> fibrinogen [lysosome]
   Evidence: PMID 10766195, 11460506, 18676163, 2695254 Closed in the default model.

1646. MAR05215
   haptoglobin [cytosol] -> haptoglobin [extracellular] Closed in the default model.

1647. MAR05214
   haptoglobin [extracellular] -> haptoglobin [lysosome] Closed in the default model.

1648. MAR05216
   plasminogen [cytosol] -> plasminogen [extracellular] Closed in the default model.

1649. MAR05217
   plasminogen [extracellular] -> plasminogen [lysosome] Closed in the default model.

1650. MAR05219
   prothrombin [cytosol] -> prothrombin [extracellular] Closed in the default model.

1651. MAR05218
   prothrombin [extracellular] -> prothrombin [lysosome] Closed in the default model.

1652. MAR05221
   MAM00186c [cytosol] <-> MAM00186s [extracellular]

1653. MAR05220
   MAM00186s [extracellular] -> MAM00186l [lysosome] Closed in the default model.

1654. MAR05231
   LPL [cytosol] -> LPL [extracellular] Closed in the default model.

1655. MAR05232
   HDL remnant [extracellular] -> HDL remnant [lysosome] Closed in the default model.

1656. MAR05236
   HDL [endoplasmic reticulum] -> HDL [extracellular] Closed in the default model.

1657. MAR05237
   LDL remnant [extracellular] -> LDL remnant [lysosome]

1658. MAR05240
   LDL [endoplasmic reticulum] -> LDL [extracellular] Closed in the default model.

1659. MAR05246
   chylomicron remnant [extracellular] -> chylomicron remnant [lysosome]
   Genes: LDLR Closed in the default model.

1660. MAR05295, EC 3.6.3.9
   ATP [cytosol] + H2O [cytosol] + K+ [extracellular] + Na+ [cytosol] -> ADP [cytosol] + H+ [cytosol] + K+ [cytosol] + Na+ [extracellular] + Pi [cytosol]
   Genes: (ATP1B4 and FXYD2 and ATP1A1) or (ATP1A2 and ATP1B2 and FXYD2) or (ATP1A2 and ATP1B3 and FXYD2) or (ATP1B4 and ATP1A3 and FXYD2) or (ATP1A3 and FXYD2 and ATP1B1) or (ATP1A3 and ATP1B2 and FXYD2) or (ATP1B3 and ATP1A3 and FXYD2) or (ATP1B4 and ATP1A4 and FXYD2) or (ATP1A4 and FXYD2 and ATP1B1) or (ATP1B2 and ATP1A4 and FXYD2) or (ATP1B3 and ATP1A4 and FXYD2) or (FXYD2 and ATP1B1 and ATP1A1) or (ATP1B2 and FXYD2 and ATP1A1) or (ATP1B3 and FXYD2 and ATP1A1) or (ATP1A2 and ATP1B4 and FXYD2) or (ATP1A2 and FXYD2 and ATP1B1)
   Evidence: PMID 2835623, 6258180 Closed in the default model.

1661. MAR05296
   methanol [cytosol] <-> methanol [extracellular]

1662. MAR05303
   ATP [cytosol] <-> ATP [extracellular]
   Evidence: PMID 10913128, 11147574, 11557556, 12269403, 14613890, 15210701, 15958381, 17124168, 179827, 18697206, 3031070, 3244197, 9305892

1663. MAR05413
   H+ [extracellular] + Pi [extracellular] -> H+ [cytosol] + Pi [cytosol]
   Genes: SLC20A1 or SLC20A2 Closed in the default model.

1664. MAR05429
   ATP [cytosol] + H2O [cytosol] + 2 K+ [extracellular] + 3 Na+ [cytosol] -> ADP [cytosol] + H+ [cytosol] + 2 K+ [cytosol] + 3 Na+ [extracellular] + Pi [cytosol]
   Genes: (ATP1B4 and FXYD2 and ATP1A1) or (ATP1A2 and ATP1B2 and FXYD2) or (ATP1A2 and ATP1B3 and FXYD2) or (ATP1B4 and ATP1A3 and FXYD2) or (ATP1A3 and FXYD2 and ATP1B1) or (ATP1A3 and ATP1B2 and FXYD2) or (ATP1B3 and ATP1A3 and FXYD2) or (ATP1B4 and ATP1A4 and FXYD2) or (ATP1A4 and FXYD2 and ATP1B1) or (ATP1B2 and ATP1A4 and FXYD2) or (ATP1B3 and ATP1A4 and FXYD2) or (FXYD2 and ATP1B1 and ATP1A1) or (ATP1B2 and FXYD2 and ATP1A1) or (ATP1B3 and FXYD2 and ATP1A1) or (ATP1A2 and ATP1B4 and FXYD2) or (ATP1A2 and FXYD2 and ATP1B1) Closed in the default model.

1665. MAR05430
   H+ [cytosol] + Na+ [extracellular] -> H+ [extracellular] + Na+ [cytosol]
   Genes: SLC9A3 or SLC9A1 or SLC9A2 or SLC9A5 or SLC9A4 or SLC9A9 Closed in the default model.

1666. MAR05433
   K+ [cytosol] -> K+ [extracellular]
   Genes: (ABCC8 and KCNJ8) or (ABCC9 and KCNJ8) or (ABCC8 and KCNJ11) or (ABCC9 and KCNJ11) Closed in the default model.

1667. MAR05435
   2 Na+ [extracellular] + taurolithocholate [extracellular] -> 2 Na+ [cytosol] + taurolithocholate [cytosol]
   Genes: SLC10A1 or SLC10A2
   Evidence: PMID 11076396, 11819755, 17404808, 6384004 Closed in the default model.

1668. MAR05436
   glycolithocholate [extracellular] + 2 Na+ [extracellular] -> glycolithocholate [cytosol] + 2 Na+ [cytosol]
   Genes: SLC10A1 or SLC10A2
   Evidence: PMID 11076396, 11819755, 17404808, 6384004

1669. MAR05437
   2 Na+ [extracellular] + tauroursodeoxycholate [extracellular] -> 2 Na+ [cytosol] + tauroursodeoxycholate [cytosol]
   Genes: SLC10A1 or SLC10A2
   Evidence: PMID 11076396, 11819755, 17404808, 6384004 Closed in the default model.

1670. MAR05438
   glycoursodeoxycholate [extracellular] + 2 Na+ [extracellular] -> glycoursodeoxycholate [cytosol] + 2 Na+ [cytosol]
   Genes: SLC10A1 or SLC10A2
   Evidence: PMID 11076396, 11819755, 17404808, 6384004 Closed in the default model.

1671. MAR05440
   bilirubin [extracellular] -> bilirubin [cytosol]
   Evidence: PMID 12883891, 12856180, 11023036, 1554704, 18021224, 4553030, 793184, 8725559, 8781017, 12739169 Closed in the default model.

1672. MAR05993
   citrate [extracellular] + H+ [extracellular] -> citrate [cytosol] + H+ [cytosol] Closed in the default model.

1673. MAR05994
   citrate [extracellular] + Na+ [extracellular] -> citrate [cytosol] + Na+ [cytosol]
   Genes: SLC13A2 or SLC13A5

1674. MAR05995
   citrate [extracellular] + 2 Na+ [extracellular] -> citrate [cytosol] + 2 Na+ [cytosol]
   Genes: SLC13A2 Closed in the default model.

1675. MAR05996
   citrate [extracellular] + 3 Na+ [extracellular] -> citrate [cytosol] + 3 Na+ [cytosol]
   Genes: SLC7A6 or SLC13A3
   Evidence: PMID 12739168, 12915942 Closed in the default model.

1676. MAR05997
   citrate [extracellular] + 4 Na+ [extracellular] -> citrate [cytosol] + 4 Na+ [cytosol]
   Genes: SLC13A5
   Evidence: PMID 12915942 Closed in the default model.

1677. MAR06057
   Na+ [extracellular] + Pi [extracellular] -> Na+ [cytosol] + Pi [cytosol]
   Genes: SLC17A1
   Evidence: PMID 12811560 Closed in the default model.

1678. MAR06247
   prostaglandin F2alpha [extracellular] -> prostaglandin F2alpha [cytosol]
   Genes: SLC22A2 or SLC22A3 or SLCO2A1 or SLC22A1
   Evidence: PMID 12883891, 12856180, 11023036, 1554704, 18021224, 4553030, 793184, 8725559, 8781017, 12739169

1679. MAR06252
   20-hydroxy-arachidonate [cytosol] -> 20-hydroxy-arachidonate [extracellular]
   Evidence: PMID 12883891, 12856180, 11023036, 1554704, 18021224, 4553030, 793184, 8725559, 8781017, 12739169 Closed in the default model.

1680. MAR06266
   prostaglandin D2 [extracellular] -> prostaglandin D2 [cytosol]
   Genes: SLCO2A1
   Evidence: PMID 12883891, 12856180, 11023036, 1554704, 18021224, 4553030, 793184, 8725559, 8781017, 12739169

1681. MAR06406
   ATP [cytosol] + H2O [cytosol] + lipoic acid [extracellular] + 2 Na+ [extracellular] -> ADP [cytosol] + H+ [cytosol] + lipoic acid [cytosol] + 2 Na+ [cytosol] + Pi [cytosol]
   Genes: SLC5A6
   Evidence: PMID 16415531

1682. MAR06424
   alpha-tocotrienol [cytosol] <-> alpha-tocotrienol [extracellular]

1683. MAR06439
   gamma-tocotrienol [extracellular] -> gamma-tocotrienol [cytosol]

1684. MAR06440
   gamma-tocotrienol [cytosol] -> gamma-tocotrienol [endoplasmic reticulum] Closed in the default model.

1685. MAR06462
   gamma-tocopherol [cytosol] <-> gamma-tocopherol [extracellular]

1686. MAR06474
   alpha-tocopherol [cytosol] <-> alpha-tocopherol [extracellular]
   Genes: NPC1L1 and SCARB1

1687. MAR06512
   FAD [cytosol] <-> FAD [extracellular]
   Genes: MTREX or PHPT1 or MTMR1 or PLPP1 or TRNT1 or MTMR2 or SGPP1 or MTMR6 or PLPP2 or PLPP3 or SGPP2
   Evidence: PMID 14977409, 17466261

1688. MAR06516
   hydrogen-cyanide [cytosol] <-> hydrogen-cyanide [extracellular]

1689. MAR06628
   retinol [extracellular] -> retinol [cytosol]
   Genes: (RBP1 and STRA6 and RBP4) or (RBP2 and STRA6 and RBP4)

1690. MAR06629
   retinol [cytosol] <-> retinol [endoplasmic reticulum]

1691. MAR07109
   benzo[a]pyrene [extracellular] -> benzo[a]pyrene [cytosol] Closed in the default model.

1692. MAR07111
   naphthalene [extracellular] -> naphthalene [cytosol] Closed in the default model.

1693. MAR07113
   aflatoxin B1 [extracellular] -> aflatoxin B1 [cytosol] Closed in the default model.

1694. MAR07115
   trichloroethene [extracellular] -> trichloroethene [cytosol] Closed in the default model.

1695. MAR07117
   bromobenzene [extracellular] -> bromobenzene [cytosol] Closed in the default model.

1696. MAR07119
   7,12-dimethylbenz[a]anthracene [extracellular] -> 7,12-dimethylbenz[a]anthracene [cytosol] Closed in the default model.

1697. MAR07121
   4-(n-nitrosomethylamino)-1-(3-pyridyl)-1-butanone [extracellular] -> 4-(n-nitrosomethylamino)-1-(3-pyridyl)-1-butanone [cytosol]

1698. MAR07123
   1-nitronaphthalene [extracellular] -> 1-nitronaphthalene [cytosol] Closed in the default model.

1699. MAR07125
   1,1-dichloroethylene [extracellular] -> 1,1-dichloroethylene [cytosol] Closed in the default model.

1700. MAR07127
   1,2-dibromoethane [extracellular] -> 1,2-dibromoethane [cytosol] Closed in the default model.

1701. MAR07223
   heparan sulfate proteoglycan [Golgi apparatus] -> heparan sulfate proteoglycan [extracellular] Closed in the default model.

1702. MAR07224
   heparan sulfate proteoglycan [extracellular] -> heparan sulfate proteoglycan [lysosome]

1703. MAR07253
   xylitol [cytosol] <-> xylitol [extracellular]

1704. MAR07372
   keratan sulfate I [Golgi apparatus] -> keratan sulfate I [extracellular] Closed in the default model.

1705. MAR07374
   keratan sulfate I [extracellular] -> keratan sulfate I [lysosome]

1706. MAR07453
   keratan sulfate II (core 2-linked) [Golgi apparatus] -> keratan sulfate II (core 2-linked) [extracellular] Closed in the default model.

1707. MAR07454
   keratan sulfate II (core 2-linked) [extracellular] -> keratan sulfate II (core 2-linked) [lysosome]

1708. MAR07482
   keratan sulfate II (core 4-linked) [Golgi apparatus] -> keratan sulfate II (core 4-linked) [extracellular] Closed in the default model.